thiamine salvage IV (yeast) in an organism or community that the file does not name
Subsystem of protein (wtscott31/megasphaera-mjr8396c-gem), a genome-scale metabolic model of an organism or community that the file does not name. It holds 4 reactions and 5 genes.

1. thiamin monophosphate phosphohydrolase (rxn01539_c0), EC 3.1.3.2, 3.1.3.1
   H2O + Thiamine phosphate → Phosphate + Thiamin  (cytosol)
   Genes: WP_034984477.1 or WP_034984718.1 or WP_038444132.1

2. ATP:4-amino-5-hydroxymethyl-2-methylpyrimidine 5-phosphotransferase (rxn02484_c0), EC 2.7.1.49
   ATP + Toxopyrimidine → H+ + ADP + 4-Amino-5-phosphomethyl-2-methylpyrimidine  (cytosol)
   Genes: WP_038444757.1

3. ATP:4-amino-2-methyl-5-phosphomethylpyrimidine phosphotransferase (rxn03108_c0), EC 2.7.4.7
   H+ + ATP + 4-Amino-5-phosphomethyl-2-methylpyrimidine ⇌ ADP + 4-Amino-2-methyl-5-diphosphomethylpyrimidine  (cytosol)
   Genes: WP_038444757.1

4. ATP:4-methyl-5-(2-hydroxyethyl)-thiazole 2-phosphotransferase (rxn03075_c0), EC 2.7.1.50
   ATP + 4-Methyl-5--2-hydroxyethyl-thiazole → H+ + ADP + 4-Methyl-5--2-phosphoethyl-thiazole  (cytosol)
   Genes: WP_038444755.1

Genes: WP_034984477.1, WP_034984718.1, WP_038444132.1, WP_038444757.1, WP_038444755.1